One subsystem of ecModel (SysBioChalmers/EnzymeConstrained_humanModels), a genome-scale metabolic model of Homo sapiens: 3437 reactions and 344 genes (part 9 of 15).

1781. (reversible)
   guanosine [extracellular] => guanosine [cytosol]
   Genes: SLC29A1 or SLC29A2

1782. HMR_7729
   guanosine [cytosol] => guanosine [lysosome]
   Genes: SLC29A3

1783. (reversible)
   guanosine [lysosome] => guanosine [cytosol]
   Genes: SLC29A3

1784. HMR_5043
   Pi [cytosol] + H+ [inner mitochondria] => H+ [mitochondria] + Pi [mitochondria]
   Genes: SLC25A3

1785. HMR_5222
   mitoApo-[ACP] [cytosol] => mitoApo-[ACP] [mitochondria]

1786. HMR_5225
   STAR [mitochondria] => STAR [cytosol]

1787. HMR_6328
   ADP [cytosol] + ATP [mitochondria] => ADP [mitochondria] + ATP [cytosol]
   Genes: SLC25A5 or SLC25A4 or ENSG00000169100

1788. HMR_6338
   ATP [mitochondria] + dATP [cytosol] => ATP [cytosol] + dATP [mitochondria]
   Genes: SLC25A19

1789. HMR_6339
   ATP [mitochondria] + dGTP [cytosol] => ATP [cytosol] + dGTP [mitochondria]
   Genes: SLC25A19

1790. HMR_6340
   ATP [mitochondria] + dUTP [cytosol] => ATP [cytosol] + dUTP [mitochondria]
   Genes: SLC25A19

1791. HMR_6341
   ADP [mitochondria] + dATP [cytosol] => ADP [cytosol] + dATP [mitochondria]
   Genes: SLC25A19

1792. HMR_6342
   ADP [mitochondria] + dGTP [cytosol] => ADP [cytosol] + dGTP [mitochondria]
   Genes: SLC25A19

1793. HMR_6343
   ADP [mitochondria] + dUTP [cytosol] => ADP [cytosol] + dUTP [mitochondria]
   Genes: SLC25A19

1794. HMR_6389
   Pi [mitochondria] + sn-glycerol-3-phosphate [cytosol] => Pi [cytosol] + sn-glycerol-3-phosphate [mitochondria]
   Genes: SLC37A1

1795. HMR_6431
   13-carboxy-alpha-tocotrienol [cytosol] => 13-carboxy-alpha-tocotrienol [mitochondria]

1796. HMR_6446
   13-carboxy-gamma-tocotrienol [cytosol] => 13-carboxy-gamma-tocotrienol [mitochondria]

1797. HMR_6454
   gamma-carboxyethyl-hydroxychroman [mitochondria] => gamma-carboxyethyl-hydroxychroman [cytosol]

1798. HMR_6469
   13-carboxy-gamma-tocopherol [cytosol] => 13-carboxy-gamma-tocopherol [mitochondria]

1799. HMR_6481
   13-carboxy-alpha-tocopherol [cytosol] => 13-carboxy-alpha-tocopherol [mitochondria]

1800. HMR_7638
   H+ [inner mitochondria] => H+ [mitochondria]
   Genes: SLC25A14 or SLC25A27 or UCP2

1801. HMR 7757
   succinyl-CoA [cytosol] + H+ [inner mitochondria] => H+ [mitochondria] + succinyl-CoA [mitochondria]
   Genes: DBI

1802. HMR_7769
   SAH [cytosol] + SAM [mitochondria] => SAH [mitochondria] + SAM [cytosol]
   Genes: SLC25A26

1803. HMR_7833
   ATP [mitochondria] + dTTP [cytosol] => ATP [cytosol] + dTTP [mitochondria]
   Genes: SLC25A19

1804. HMR_7834
   ADP [mitochondria] + dTTP [cytosol] => ADP [cytosol] + dTTP [mitochondria]
   Genes: SLC25A19

1805. HMR_7845
   ADP [mitochondria] + dCTP [cytosol] => ADP [cytosol] + dCTP [mitochondria]
   Genes: SLC25A19

1806. HMR_7846
   ATP [mitochondria] + dCTP [cytosol] => ATP [cytosol] + dCTP [mitochondria]
   Genes: SLC25A19

1807. HMR_1286
   leukotriene E4 [cytosol] => leukotriene E4 [peroxisome]

1808. HMR_3008
   ATP [cytosol] + H2O [cytosol] + propanoyl-CoA [cytosol] => ADP [cytosol] + Pi [cytosol] + propanoyl-CoA [peroxisome]
   Genes: IDH3G or ABCD1 or SLC6A8 or SSR4 or BCAP31 or PLXNB3 or L1CAM

1809. HMR_3017
   (13Z)-eicosenoyl-CoA [cytosol] + ATP [cytosol] + H2O [cytosol] => (13Z)-eicosenoyl-CoA [peroxisome] + ADP [cytosol] + Pi [cytosol]
   Genes: IDH3G or ABCD1 or SLC6A8 or SSR4 or BCAP31 or PLXNB3 or L1CAM

1810. HMR_3020
   (15Z)-tetracosenoyl-CoA [cytosol] => (15Z)-tetracosenoyl-CoA [peroxisome]
   Genes: ABCD1

1811. HMR 3023
   hexacosenoyl-CoA [cytosol] => hexacosenoyl-CoA [peroxisome]
   Genes: ABCD1

1812. HMR_3473
   AMP [peroxisome] + ATP [cytosol] => AMP [cytosol] + ATP [peroxisome]
   Genes: SLC25A17

1813. HMR_4277
   NH3 [cytosol] => NH3 [nucleus]

1814. HMR_7765
   SAM [cytosol] => SAM [nucleus]

1815. HMR_7767
   SAH [cytosol] => SAH [nucleus]

1816. HMR_7792
   GTP [cytosol] => GTP [nucleus]

1817. HMR_8028
   N6,N6,N6-trimethyl-L-lysine [nucleus] => N6,N6,N6-trimethyl-L-lysine [endoplasmic reticulum]

1818. HMR_3987
   chitobiose [extracellular] => chitobiose [lysosome]

1819. HMR_5047
   Pi [lysosome] => Pi [cytosol]
   Genes: SLC25A19

1820. HMR_5048
   arginine [lysosome] => arginine [cytosol]
   Genes: SLC36A1

1821. HMR_5049
   asparagine [lysosome] => asparagine [cytosol]
   Genes: SLC36A1

1822. HMR_5050
   aspartate [lysosome] => aspartate [cytosol]
   Genes: SLC36A1

1823. HMR_5051
   cysteine [lysosome] => cysteine [cytosol]
   Genes: SLC36A1

1824. HMR_5052
   glutamine [lysosome] => glutamine [cytosol]
   Genes: SLC36A1

1825. HMR_5054
   histidine [lysosome] => histidine [cytosol]
   Genes: SLC36A1

1826. HMR_5055
   leucine [lysosome] => leucine [cytosol]
   Genes: SLC36A1

1827. HMR_5056
   lysine [lysosome] => lysine [cytosol]
   Genes: SLC36A1

1828. HMR_5057
   methionine [lysosome] => methionine [cytosol]
   Genes: SLC36A1

1829. HMR_5058
   phenylalanine [lysosome] => phenylalanine [cytosol]
   Genes: SLC36A1

1830. HMR_5060
   serine [lysosome] => serine [cytosol]
   Genes: SLC36A1

1831. HMR_5061
   tryptophan [lysosome] => tryptophan [cytosol]
   Genes: SLC36A1

1832. HMR_5062
   tyrosine [lysosome] => tyrosine [cytosol]
   Genes: SLC36A1

1833. HMR_5063
   valine [lysosome] => valine [cytosol]
   Genes: SLC36A1

1834. HMR_5065
   isoleucine [lysosome] => isoleucine [cytosol]
   Genes: SLC36A1

1835. HMR_5066
   threonine [lysosome] => threonine [cytosol]
   Genes: SLC36A1

1836. HMR_5067
   glutamate [lysosome] => glutamate [cytosol]
   Genes: SLC36A1

1837. HMR_5199
   antichymotrypsin [extracellular] => antichymotrypsin [lysosome]

1838. HMR_5214
   haptoglobin [extracellular] => haptoglobin [lysosome]

1839. HMR_7224
   heparan sulfate proteoglycan [extracellular] => heparan sulfate proteoglycan [lysosome]

1840. HMR_7374
   keratan sulfate I [extracellular] => keratan sulfate I [lysosome]

1841. HMR_7454
   keratan sulfate II (core 2-linked) [extracellular] => keratan sulfate II (core 2-linked) [lysosome]

1842. HMR_7483
   keratan sulfate II (core 4-linked) [extracellular] => keratan sulfate II (core 4-linked) [lysosome]

1843. HMR_7512
   chondroitin sulfate B - dermatan sulfate (IdoA2S-GalNAc4S) proteoglycan [extracellular] => chondroitin sulfate B - dermatan sulfate (IdoA2S-GalNAc4S) proteoglycan [lysosome]

1844. HMR_7524
   chondroitin sulfate C (GalNAc6S-GlcA) proteoglycan [extracellular] => chondroitin sulfate C (GalNAc6S-GlcA) proteoglycan [lysosome]

1845. HMR_7540
   chondroitin sulfate D (GlcNAc6S-GlcA2S) proteoglycan [extracellular] => chondroitin sulfate D (GlcNAc6S-GlcA2S) proteoglycan [lysosome]

1846. HMR_7556
   chondroitin sulfate E (GalNAc4,6diS-GlcA) proteoglycan [extracellular] => chondroitin sulfate E (GalNAc4,6diS-GlcA) proteoglycan [lysosome]

1847. HMR_7570
   hyaluronate [extracellular] => hyaluronate [lysosome]

1848. HMR_7581
   PA6 [extracellular] => PA6 [lysosome]

1849. HMR_7584
   n2m2nmasn [extracellular] => n2m2nmasn [lysosome]

1850. HMR 7711
   AMP [cytosol] => AMP [lysosome]

1851. HMR 7720
   CMP [cytosol] => CMP [lysosome]

1852. HMR_7730
   CoA [cytosol] => CoA [lysosome]

1853. HMR_7762
   H2O2 [cytosol] => H2O2 [lysosome]

1854. HMR_7799
   ATP [cytosol] + 4 H+ [cytosol] + H2O [cytosol] => ADP [cytosol] + 4 H+ [lysosome] + Pi [cytosol]
   Genes: ATP6V0A1 or ATP6V1H or ATP6AP1 or TCIRG1 or ATP6V0B or ATP6V0D1 or ATP6V0A2 or ATP6V0C

1855. HMR_7924
   10-formyl-THF-glu(7) [cytosol] => 10-formyl-THF-glu(7) [lysosome]

1856. HMR_8125
   heptaglutamyl-folate(DHF) [cytosol] => heptaglutamyl-folate(DHF) [lysosome]

1857. HMR_8127
   heptaglutamyl-folate(THF) [cytosol] => heptaglutamyl-folate(THF) [lysosome]

1858. HMR_8858
   UDP [cytosol] => UDP [lysosome]

1859. HMR_0612
   CDP-diacylglycerol-LD-PI pool [lysosome] => CDP-diacylglycerol-LD-PI pool [endoplasmic reticulum]

1860. HMR_5251
   PC-LD pool [lysosome] => PC-LD pool [endoplasmic reticulum]

1861. (reversible)
   PC-LD pool [endoplasmic reticulum] => PC-LD pool [cytosol]
   Genes: PCTP

1862. HMR_0476
   ATP [cytosol] + H2O [cytosol] + PC-LD pool [cytosol] => ADP [cytosol] + PC-LD pool [extracellular] + Pi [cytosol]
   Genes: ABCA1

1863. HMR_0734
   PC-LD pool [cytosol] => PC-LD pool [Golgi apparatus]

1864. (reversible)
   PC-LD pool [Golgi apparatus] => PC-LD pool [cytosol]

1865. HMR_0461
   PC-LD pool [cytosol] => PC-LD pool [endoplasmic reticulum]
   Genes: PCTP

1866. Phosphatidylcholine Transporter
   ATP [cytosol] + H2O [cytosol] + PC-LD pool [cytosol] => ADP [cytosol] + H+ [cytosol] + PC-LD pool [extracellular] + Pi [cytosol]
   Genes: ABCA1

1867. HMR_5252
   PE-LD pool [lysosome] => PE-LD pool [endoplasmic reticulum]

1868. HMR_4892
   H2O [cytosol] => H2O [Golgi apparatus]

1869. HMR_7201
   Xyl-L-Ser [endoplasmic reticulum] => Xyl-L-Ser [Golgi apparatus]

1870. HMR_7743
   GDP [cytosol] + H+ [cytosol] => GDP [Golgi apparatus] + H+ [Golgi apparatus]
   Genes: KPNA6 or XPO7 or XPO6

1871. HMR_8793
   PAP [Golgi apparatus] => PAP [cytosol]

1872. HMR_8834
   Pi [Golgi apparatus] => Pi [cytosol]

1873. HMR_7307
   (alpha-D-mannosyl)8-beta-D-mannosyl-diacetylchitobiosyl-L-asparagine (protein) [endoplasmic reticulum] => (alpha-D-mannosyl)8-beta-D-mannosyl-diacetylchitobiosyl-L-asparagine (protein) [Golgi apparatus]

1874. HMR_4894
   O2 [cytosol] => O2 [endoplasmic reticulum]

1875. HMR_7272
   dolichyl-phosphate-D-mannose [cytosol] => dolichyl-phosphate-D-mannose [endoplasmic reticulum]

1876. HMR_7273
   G00006 [cytosol] => G00006 [endoplasmic reticulum]

1877. HMR_7789
   FADH2 [cytosol] => FADH2 [endoplasmic reticulum]

1878. 5-Hydroxy-L-Tryptophan Secretion via Secretory Vesicle (ATP Driven), EC 1.13.11.52
   5-hydroxy-L-tryptophan [cytosol] + ATP [cytosol] + H2O [cytosol] => 5-hydroxy-L-tryptophan [extracellular] + ADP [cytosol] + H+ [cytosol] + Pi [cytosol]
   Genes: SLC18A2

1879. Biotin Transport via Sodium Symport
   ATP [cytosol] + biotin [extracellular] + H2O [cytosol] + Na+ [extracellular] => ADP [cytosol] + biotin [cytosol] + H+ [cytosol] + Na+ [cytosol] + Pi [cytosol]
   Genes: SLC5A6

1880. Transport of Lipoate  via Sodium Symport
   ATP [cytosol] + H2O [cytosol] + lipoic acid [extracellular] + Na+ [extracellular] => ADP [cytosol] + H+ [cytosol] + lipoic acid [cytosol] + Na+ [cytosol] + Pi [cytosol]
   Genes: SLC5A6

1881. Sodium/Ammonium Proton Antiporter
   Na+ [cytosol] + NH4+ [extracellular] => Na+ [extracellular] + NH4+ [cytosol]
   Genes: SLC9A1

1882. Phosphate Transport, Endoplasmic Reticulum
   Pi [endoplasmic reticulum] => Pi [cytosol]
   Genes: SLC37A4

1883. Pantothenate Sodium Symporter Ii
   ATP [cytosol] + H2O [cytosol] + Na+ [extracellular] + pantothenate [extracellular] => ADP [cytosol] + H+ [cytosol] + Na+ [cytosol] + pantothenate [cytosol] + Pi [cytosol]
   Genes: SLC5A6

1884. Thiamine Diphosphate Transport in via Anion Antiport, Mitochondria
   2 H2O [mitochondria] + thiamin-PP [cytosol] => 2 H2O [cytosol] + thiamin-PP [mitochondria]

1885. Thiamine Triphosphate Transport in via Anion Antiport
   3 H2O [extracellular] + thiamin-PPP [cytosol] => 3 H2O [cytosol] + thiamin-PPP [extracellular]
   Genes: SLC19A1

1886. ATP-Binding Cassette (ABC) Tcdb:3.A.1.208.7, EC 2.3.1.86
   ATP [cytosol] + H2O [cytosol] + urate [cytosol] => ADP [cytosol] + H+ [cytosol] + Pi [cytosol] + urate [extracellular]
   Genes: ABCC4

1887. ATP-Binding Cassette (ABC) Tcdb:3.A.1.203.3
   ATP [cytosol] + H2O [cytosol] + propanoyl-CoA [cytosol] => ADP [cytosol] + H+ [cytosol] + Pi [cytosol] + propanoyl-CoA [peroxisome]
   Genes: ABCD1

1888. Phosphate Transport In/Out via Na+ Symporter
   1.5 Na+ [extracellular] + Pi [extracellular] => 1.5 Na+ [cytosol] + Pi [cytosol]
   Genes: SLC20A1 or SLC20A2

1889. Transport of Pristanoylcoa from Cytosol to Peroxisomes.
   ATP [cytosol] + H2O [cytosol] + Pristanoyl Coenzyme A [cytosol] => ADP [cytosol] + H+ [cytosol] + Pi [cytosol] + Pristanoyl Coenzyme A [peroxisome]
   Genes: ABCD3

1890. Transport of Stearoyl Coenzyme A from Cytosol to Peroxisomes
   ATP [cytosol] + H2O [cytosol] + stearoyl-CoA [cytosol] => ADP [cytosol] + H+ [cytosol] + Pi [cytosol] + stearoyl-CoA [peroxisome]
   Genes: ABCD1

1891. Transport of Stearidonylcoa into Peroxisomes.
   (6Z,9Z,12Z,15Z)-octadecatetraenoyl-CoA [cytosol] + ATP [cytosol] + H2O [cytosol] => ADP [cytosol] + H+ [cytosol] + Pi [cytosol] + (6Z,9Z,12Z,15Z)-octadecatetraenoyl-CoA [peroxisome]
   Genes: ABCD1

1892. Transport of L-Ascorbate by Svct1 Or Svct2 Transporter
   ascorbate [extracellular] + ATP [cytosol] + H2O [cytosol] + 2 Na+ [extracellular] => ADP [cytosol] + ascorbate [cytosol] + H+ [cytosol] + 2 Na+ [cytosol] + Pi [cytosol]
   Genes: SLC23A2

1893. Transport of Beta Alanine by Pat1 in Renal And Intestinal Cells
   beta-alanine [extracellular] + H+ [extracellular] => beta-alanine [cytosol] + H+ [cytosol]
   Genes: SLC36A1

1894. Transport of L-Histidine by Hpt3 Or Hpt4 Peptide Transporters
   H+ [lysosome] + histidine [lysosome] => H+ [cytosol] + histidine [cytosol]
   Genes: SLC15A3 or SLC15A4

1895. Transport of Taurine by Pat1
   H+ [extracellular] + taurine [extracellular] => H+ [cytosol] + taurine [cytosol]
   Genes: SLC36A1

1896. Biotin Transport via Sodium Symport
   ATP [cytosol] + biotin [extracellular] + H2O [cytosol] + 2 Na+ [extracellular] => ADP [cytosol] + biotin [cytosol] + H+ [cytosol] + 2 Na+ [cytosol] + Pi [cytosol]
   Genes: SLC5A6

1897. Transport of Q10
   ubiquinone [extracellular] => ubiquinone [cytosol]

1898. Pantothenate Sodium Symporter Ii
   ATP [cytosol] + H2O [cytosol] + 2 Na+ [extracellular] + pantothenate [extracellular] => ADP [cytosol] + H+ [cytosol] + 2 Na+ [cytosol] + pantothenate [cytosol] + Pi [cytosol]
   Genes: SLC5A6

1899. Transport of S-Adenosyl-L-Homocysteine
   SAH [extracellular] => SAH [cytosol]

1900. Phosphatidylglycerol Transport by ABCa3
   ATP [cytosol] + H2O [cytosol] + PG-CL pool [cytosol] => ADP [cytosol] + H+ [cytosol] + Pi [cytosol] + PG-CL pool [extracellular]
   Genes: ABCA3

1901. Phosphatidylserine Transport by ABCa1
   ATP [cytosol] + H2O [cytosol] + PS-LD pool [cytosol] => ADP [cytosol] + H+ [cytosol] + Pi [cytosol] + PS-LD pool [extracellular]
   Genes: ABCA1

1902. Transport of O-Propanoylcarnitine
   Na+ [cytosol] + O-propanoylcarnitine [cytosol] => Na+ [extracellular] + O-propanoylcarnitine [extracellular]
   Genes: SLC22A5

1903. Transport of 6Z,9Z-Octadecadienoylcarnitine
   (6Z,9Z)-octadecadienoylcarnitine [cytosol] + Na+ [cytosol] => Na+ [extracellular] + (6Z,9Z)-octadecadienoylcarnitine [extracellular]
   Genes: SLC22A5

1904. Transport of L-Oleoylcarnitine
   Na+ [cytosol] + octadecenoylcarnitine(5) [cytosol] => Na+ [extracellular] + octadecenoylcarnitine(5) [extracellular]
   Genes: SLC22A5

1905. Transport of O-Octadecanoyl-R-Carnitine
   Na+ [cytosol] + stearoylcarnitine [cytosol] => Na+ [extracellular] + stearoylcarnitine [extracellular]
   Genes: SLC22A5

1906. Transport of L-Palmitoylcarnitine
   L-palmitoylcarnitine [cytosol] + Na+ [cytosol] => Na+ [extracellular] + L-palmitoylcarnitine [extracellular]
   Genes: SLC22A5

1907. Transport of Palmitoleoyl-Carnitine
   Na+ [cytosol] + palmitoleoyl-carnitine [cytosol] => Na+ [extracellular] + palmitoleoyl-carnitine [extracellular]
   Genes: SLC22A5

1908. Transport of Deoxycholate
   3alpha,12alpha-dihydroxy-5beta-cholanate [cytosol] + ATP [cytosol] + H2O [cytosol] => ADP [cytosol] + H+ [cytosol] + Pi [cytosol] + 3alpha,12alpha-dihydroxy-5beta-cholanate [extracellular]
   Genes: ABCC3

1909. Transport of 5Beta-Cholestane-3Alpha, 7Alpha, 26-Triol, Active Transport
   5beta-cholestane-3alpha,7alpha,26-triol [cytosol] + ATP [cytosol] + H2O [cytosol] => ADP [cytosol] + H+ [cytosol] + Pi [cytosol] + 5beta-cholestane-3alpha,7alpha,26-triol [extracellular]
   Genes: ABCC3

1910. Transport of 7-Ketolithocholate, Active Transport
   ATP [cytosol] + H2O [cytosol] + 7-Ketolithocholate [cytosol] => ADP [cytosol] + H+ [cytosol] + Pi [cytosol] + 7-Ketolithocholate [extracellular]
   Genes: ABCC3

1911. Extracellular Transport of Sphingomyeline, Active Transport, EC 3.6.3.44
   ATP [cytosol] + H2O [cytosol] + SM pool [cytosol] => ADP [cytosol] + H+ [cytosol] + Pi [cytosol] + SM pool [extracellular]
   Genes: ABCC1

1912. Transport in via Sodium Symport into Extracellular Space
   Na+ [extracellular] + selenomethionine [extracellular] => Na+ [cytosol] + selenomethionine [cytosol]
   Genes: SLC38A1 or SLC38A2 or SLC22A5 or SLC6A14

1913. Transport (ATP-Dependent) into Extracellular Space
   5(S)-HEPE [cytosol] + ATP [cytosol] + H2O [cytosol] => ADP [cytosol] + H+ [cytosol] + Pi [cytosol] + 5(S)-HEPE [extracellular]
   Genes: ABCC1 or ABCC4

1914. Transport (ATP-Dependent) into Extracellular Space, EC 3.6.3.44
   5,15-DiHETE [cytosol] + ATP [cytosol] + H2O [cytosol] => ADP [cytosol] + H+ [cytosol] + Pi [cytosol] + 5,15-DiHETE [extracellular]
   Genes: ABCC1 or ABCC4

1915. Transport (ATP-Dependent) into Extracellular Space
   15-deoxy-prostaglandin J2 [cytosol] + ATP [cytosol] + H2O [cytosol] => ADP [cytosol] + H+ [cytosol] + Pi [cytosol] + 15-deoxy-prostaglandin J2 [extracellular]
   Genes: ABCC1 or ABCC4

1916. Transport (ATP-Dependent) into Extracellular Space, EC 3.6.3.44
   11-dehydro-thromboxane B2 [cytosol] + ATP [cytosol] + H2O [cytosol] => ADP [cytosol] + H+ [cytosol] + Pi [cytosol] + 11-dehydro-thromboxane B2 [extracellular]
   Genes: ABCC1 or ABCC4

1917. Uptake via Octn2 Transporter into Extracellular Space
   Na+ [extracellular] + hexadecenoylcarnitine(9) [extracellular] => hexadecenoylcarnitine(9) [cytosol] + Na+ [cytosol]
   Genes: SLC1A5 or SLC22A5

1918. Transport As Vitamin D
   calcitriol [extracellular] => calcitriol [cytosol]
   Genes: SCARB1 or CD36

1919. HMR 2127
   calcitriol [cytosol] => calcitriol [mitochondria]

1920. (reversible)
   calcitriol [mitochondria] => calcitriol [cytosol]

1921. (No1)
   calcitriol [mitochondria] + H+ [mitochondria] + NADPH [mitochondria] + O2 [mitochondria] + 0.039683 prot_Q07973 [extracellular] => calcitetrol [mitochondria] + H2O [mitochondria] + NADP+ [mitochondria]
   Genes: CYP24A1

1922. Transport of 5Alpha-Androstane-3, 17-Dione, Endoplasmatic Reticulum
   5alpha-androstane-3,17-dione [endoplasmic reticulum] + ATP [cytosol] + H2O [cytosol] => 5alpha-androstane-3,17-dione [cytosol] + ADP [cytosol] + H+ [cytosol] + Pi [cytosol]

1923. Dopamine 4-O-Glucuronide Transport, EC 3.6.3.44
   ATP [cytosol] + H2O [cytosol] + Dopamine-4-O-Glucuronide [cytosol] => ADP [cytosol] + H+ [cytosol] + Pi [cytosol] + Dopamine-4-O-Glucuronide [extracellular]
   Genes: ABCC1

1924. Dopamine 3-O-Glucuronide Transport, EC 3.6.3.44
   ATP [cytosol] + H2O [cytosol] + Dopamine-3-O-Glucuronide [cytosol] => ADP [cytosol] + H+ [cytosol] + Pi [cytosol] + Dopamine-3-O-Glucuronide [extracellular]
   Genes: ABCC1

1925. Transport of 5-S-Glutathionyl-L-Dopa, EC 3.6.3.44
   5-S-glutathionyl-L-dopa [cytosol] + ATP [cytosol] + H2O [cytosol] => ADP [cytosol] + H+ [cytosol] + Pi [cytosol] + 5-S-glutathionyl-L-dopa [extracellular]
   Genes: RALBP1 or ABCC1

1926. Transport of 5-S-Glutathionyl-Dopamine, EC 3.6.3.44
   5-S-glutathionyl-dopamine [cytosol] + ATP [cytosol] + H2O [cytosol] => ADP [cytosol] + H+ [cytosol] + Pi [cytosol] + 5-S-glutathionyl-dopamine [extracellular]
   Genes: RALBP1 or ABCC1

1927. Ganglioside Ga1 (Asialo Gm1) Endocytosis
   GA1 [extracellular] => GA1 [lysosome]

1928. Lactosylceramide Endocytosis
   Galactosyl Glucosyl Ceramide [extracellular] => Galactosyl Glucosyl Ceramide [Golgi apparatus]

1929. Ganglioside Gm1 Endocytosis
   Ganglioside Gm1 [extracellular] => Ganglioside Gm1 [lysosome]

1930. Dihydroceramide Transport, Golgi Apparatus
   dihydroceramide pool [cytosol] => dihydroceramide pool [Golgi apparatus]

1931. Dihydroceramide Transport, Endoplasmatic Reticulum
   dihydroceramide pool [cytosol] => dihydroceramide pool [endoplasmic reticulum]

1932. ADP/ATP Transporter, Golgi
   ADP [Golgi apparatus] + ATP [cytosol] => ADP [cytosol] + ATP [Golgi apparatus]

1933. Glucuronidated bile acid excretion (CA-24G)
   ATP [cytosol] + H2O [cytosol] + Cholic acid-24glucuronide, CA-24G [cytosol] => ADP [cytosol] + H+ [cytosol] + Pi [cytosol] + Cholic acid-24glucuronide, CA-24G [extracellular]
   Genes: ABCC3 or ABCG2

1934. Glucuronidated bile acid excretion (CDCA-24G)
   ATP [cytosol] + H2O [cytosol] + Chenodeoxycholic acid-24glucuronide, CDCA-24G [cytosol] => ADP [cytosol] + H+ [cytosol] + Pi [cytosol] + Chenodeoxycholic acid-24glucuronide, CDCA-24G [extracellular]
   Genes: ABCC3 or ABCG2

1935. Glucuronidated bile acid excretion (CDCA-3G)
   ATP [cytosol] + H2O [cytosol] + Chenodeoxycholic acid-3glucuronide, CDCA-3G [cytosol] => ADP [cytosol] + H+ [cytosol] + Pi [cytosol] + Chenodeoxycholic acid-3glucuronide, CDCA-3G [extracellular]
   Genes: ABCC3 or ABCG2

1936. Glucuronidated bile acid excretion (DCA-24g)
   ATP [cytosol] + H2O [cytosol] + Deoxycholic acid-24glucuronide, CDA-24G [cytosol] => ADP [cytosol] + H+ [cytosol] + Pi [cytosol] + Deoxycholic acid-24glucuronide, CDA-24G [extracellular]
   Genes: ABCC3 or ABCG2

1937. Glucuronidated bile acid excretion (DCA-3G)
   ATP [cytosol] + H2O [cytosol] + Deoxycholic acid-3glucuronide, CDA-3G [cytosol] => ADP [cytosol] + H+ [cytosol] + Pi [cytosol] + Deoxycholic acid-3glucuronide, CDA-3G [extracellular]
   Genes: ABCC3 or ABCG2

1938. Glucuronidated bile acid excretion (HCA-24G)
   ATP [cytosol] + H2O [cytosol] + Hyocholic acid-24glucuronide, HCA-24G [cytosol] => ADP [cytosol] + H+ [cytosol] + Pi [cytosol] + Hyocholic acid-24glucuronide, HCA-24G [extracellular]
   Genes: ABCC3 or ABCG2

1939. Glucuronidated bile acid excretion (HCA-6G)
   ATP [cytosol] + H2O [cytosol] + Hyocholic acid-6glucuronide, HCA-6G [cytosol] => ADP [cytosol] + H+ [cytosol] + Pi [cytosol] + Hyocholic acid-6glucuronide, HCA-6G [extracellular]
   Genes: ABCC3 or ABCG2

1940. Glucuronidated bile acid excretion (HDCA-24G)
   ATP [cytosol] + H2O [cytosol] + Hyodeoxycholic acid-24glucuronide, HDCA-24G [cytosol] => ADP [cytosol] + H+ [cytosol] + Pi [cytosol] + Hyodeoxycholic acid-24glucuronide, HDCA-24G [extracellular]
   Genes: ABCC3 or ABCG2

1941. Glucuronidated bile acid excretion (HDCA-6G)
   ATP [cytosol] + H2O [cytosol] + Hyodeoxycholic acid-6glucuronide, HDCA-6G [cytosol] => ADP [cytosol] + H+ [cytosol] + Pi [cytosol] + Hyodeoxycholic acid-6glucuronide, HDCA-6G [extracellular]
   Genes: ABCC3 or ABCG2

1942. Glucuronidated bile acid excretion (LCA-24G)
   ATP [cytosol] + H2O [cytosol] + Lithocholic acid-24glucuronide, CDCA-24G [cytosol] => ADP [cytosol] + H+ [cytosol] + Pi [cytosol] + Lithocholic acid-24glucuronide, CDCA-24G [extracellular]
   Genes: ABCC3 or ABCG2

1943. Glucuronidated bile acid excretion (LCA-3G)
   ATP [cytosol] + H2O [cytosol] + Lithocholic acid-3glucuronide, CDCA-3G [cytosol] => ADP [cytosol] + H+ [cytosol] + Pi [cytosol] + Lithocholic acid-3glucuronide, CDCA-3G [extracellular]
   Genes: ABCC3 or ABCG2

1944. Htmi
   H+ [inner mitochondria] => H+ [mitochondria]
   Genes: SLC25A14 or SLC25A27 or UCP2

1945. HMR_10004
   fatty acid-LD-PE pool [cytosol] => fatty acid-LD-PE pool [extracellular]

1946. HMR_10021
   heparan sulfate [Golgi apparatus] => heparan sulfate [cytosol]

1947. HMR_10023
   biomass [cytosol] => biomass [extracellular]

1948. HMR_4898
   O2 [cytosol] => O2 [mitochondria]

1949. HMR_5116
   phenylalanine [mitochondria] + H+ [inner mitochondria] => H+ [mitochondria] + phenylalanine [cytosol]

1950. HMR_4922
   CO2 [cytosol] => CO2 [mitochondria]

1951. HMR_4900
   O2 [cytosol] => O2 [peroxisome]

1952. HMR_8911
   Na+ [extracellular] + inositol [extracellular] => inositol [cytosol] + Na+ [cytosol]
   Genes: SLC5A3

1953. HMR_4860
   inositol [cytosol] => inositol [endoplasmic reticulum]

1954. HMR_7777
   NADP+ [peroxisome] => NADP+ [cytosol]

1955. HMR_7779
   NADPH [cytosol] => NADPH [peroxisome]

1956. HMR 1095
   H+ [cytosol] => H+ [nucleus]

1957. HMR_7793
   H+ [cytosol] => H+ [Golgi apparatus]

1958. (reversible)
   NH3 [extracellular] => NH3 [cytosol]
   Genes: RHAG

1959. (reversible)
   H2O [extracellular] => H2O [cytosol]
   Genes: AQP7 or AQP3 or AQP1 or AQP7B

1960. (reversible)
   O2 [extracellular] => O2 [cytosol]

1961. (reversible)
   CO2 [extracellular] => CO2 [cytosol]

1962. (reversible)
   ATP [extracellular] => ATP [cytosol]

1963. (reversible)
   CoA [mitochondria] => CoA [cytosol]
   Genes: SLC25A16

1964. (reversible)
   NH4+ [mitochondria] => NH4+ [cytosol]
   Genes: RHAG

1965. (reversible)
   ADP [mitochondria] + ATP [cytosol] => ADP [cytosol] + ATP [mitochondria]
   Genes: SLC25A5 or SLC25A4 or ENSG00000169100

1966. (reversible)
   SAH [mitochondria] + SAM [cytosol] => SAH [cytosol] + SAM [mitochondria]
   Genes: SLC25A26

1967. (reversible)
   NH3 [nucleus] => NH3 [cytosol]

1968. (reversible)
   SAM [nucleus] => SAM [cytosol]

1969. (reversible)
   SAH [nucleus] => SAH [cytosol]

1970. (reversible)
   GTP [nucleus] => GTP [cytosol]

1971. (reversible)
   AMP [lysosome] => AMP [cytosol]

1972. (reversible)
   CMP [lysosome] => CMP [cytosol]

1973. (reversible)
   CoA [lysosome] => CoA [cytosol]

1974. (reversible)
   H2O2 [lysosome] => H2O2 [cytosol]

1975. (reversible)
   UDP [lysosome] => UDP [cytosol]

1976. (reversible)
   H2O [Golgi apparatus] => H2O [cytosol]

1977. (reversible)
   GDP [Golgi apparatus] + H+ [Golgi apparatus] => GDP [cytosol] + H+ [cytosol]
   Genes: KPNA6 or XPO7 or XPO6

1978. (reversible)
   O2 [endoplasmic reticulum] => O2 [cytosol]

1979. Sodium/Ammonium Proton Antiporter (reversible)
   Na+ [extracellular] + NH4+ [cytosol] => Na+ [cytosol] + NH4+ [extracellular]
   Genes: SLC9A1

1980. Phosphate Transport, Endoplasmic Reticulum (reversible)
   Pi [cytosol] => Pi [endoplasmic reticulum]
   Genes: SLC37A4

1981. Phosphate Transport In/Out via Na+ Symporter (reversible)
   1.5 Na+ [cytosol] + Pi [cytosol] => 1.5 Na+ [extracellular] + Pi [extracellular]
   Genes: SLC20A1 or SLC20A2

1982. Transport of Q10 (reversible)
   ubiquinone [cytosol] => ubiquinone [extracellular]

1983. Transport of S-Adenosyl-L-Homocysteine (reversible)
   SAH [cytosol] => SAH [extracellular]

1984. (reversible)
   O2 [mitochondria] => O2 [cytosol]

1985. (reversible)
   CO2 [mitochondria] => CO2 [cytosol]

1986. (reversible)
   O2 [peroxisome] => O2 [cytosol]

1987. (reversible)
   H+ [nucleus] => H+ [cytosol]

1988. (reversible)
   H+ [Golgi apparatus] => H+ [cytosol]

1989. (arm)
   cholate => pmet_HMR_1665  (peroxisome)
   Genes: SLC27A5 or SLC27A2

1990. (No1)
   0.00017815 prot_Q9Y2P5 [extracellular] + pmet_HMR_1665 [peroxisome] => cholate [cytosol]
   Genes: SLC27A5

1991. (No2)
   0.00023148 prot_O14975 [extracellular] + pmet_HMR_1665 [peroxisome] => cholate [cytosol]
   Genes: SLC27A2

1992. (arm)
   cholate => pmet_HMR_1666  (mitochondria)
   Genes: SLC27A5 or SLC27A2

1993. (No1)
   0.00017815 prot_Q9Y2P5 [extracellular] + pmet_HMR_1666 [mitochondria] => cholate [cytosol]
   Genes: SLC27A5

1994. (No2)
   0.00023148 prot_O14975 [extracellular] + pmet_HMR_1666 [mitochondria] => cholate [cytosol]
   Genes: SLC27A2

1995. (No1)
   NADH [mitochondria] + NADP+ [mitochondria] + H+ [inner mitochondria] + 3.4e-06 prot_Q13423 [extracellular] => H+ [mitochondria] + NAD+ [mitochondria] + NADPH [mitochondria]
   Genes: NNT

1996. (arm)
   VLDL => pmet_HMR_0006  (extracellular)
   Genes: MGLL or ABHD12 or SDC1 or HSPG2 or ABHD6 or GPIHBP1

1997. (No1)
   0.00024582 prot_Q99685 + pmet_HMR_0006 => 10385 TAG-VLDL pool + VLDL remnant  (extracellular)
   Genes: MGLL

1998. HMR_5241
   VLDL remnant [extracellular] => VLDL remnant [lysosome]
   Genes: LDLR

1999. (No2)
   0.00024582 prot_Q8N2K0 + pmet_HMR_0006 => 10385 TAG-VLDL pool + VLDL remnant  (extracellular)
   Genes: ABHD12

2000. (No3)
   0.00024582 prot_P18827 + pmet_HMR_0006 => 10385 TAG-VLDL pool + VLDL remnant  (extracellular)
   Genes: SDC1

2001. (No4)
   0.00024582 prot_P98160 + pmet_HMR_0006 => 10385 TAG-VLDL pool + VLDL remnant  (extracellular)
   Genes: HSPG2

2002. (No5)
   0.00024582 prot_Q9BV23 + pmet_HMR_0006 => 10385 TAG-VLDL pool + VLDL remnant  (extracellular)
   Genes: ABHD6

2003. (No6)
   0.00024582 prot_Q8IV16 + pmet_HMR_0006 => 10385 TAG-VLDL pool + VLDL remnant  (extracellular)
   Genes: GPIHBP1

2004. (arm)
   FAD => pmet_HMR_6512  (cytosol)
   Genes: MTREX or PHPT1 or MTMR1 or PLPP1 or TRNT1 or MTMR2 or SGPP1 or MTMR6 or PLPP2 or PLPP3

2005. (No1)
   pmet_HMR_6512 [cytosol] + 1.2513e-05 prot_P42285 [extracellular] => FAD [extracellular]
   Genes: MTREX

2006. (No2)
   1.5432e-05 prot_Q9NRX4 [extracellular] + pmet_HMR_6512 [cytosol] => FAD [extracellular]
   Genes: PHPT1

2007. (No3)
   2.8607e-07 prot_Q13613 [extracellular] + pmet_HMR_6512 [cytosol] => FAD [extracellular]
   Genes: MTMR1

2008. (No4)
   7.8468e-07 prot_O14494 [extracellular] + pmet_HMR_6512 [cytosol] => FAD [extracellular]
   Genes: PLPP1

2009. (No5)
   pmet_HMR_6512 [cytosol] + 0.0030864 prot_Q96Q11 [extracellular] => FAD [extracellular]
   Genes: TRNT1

2010. (No6)
   2.8607e-07 prot_Q13614 [extracellular] + pmet_HMR_6512 [cytosol] => FAD [extracellular]
   Genes: MTMR2

2011. (No7)
   2.8607e-07 prot_Q9BX95 [extracellular] + pmet_HMR_6512 [cytosol] => FAD [extracellular]
   Genes: SGPP1

2012. (No8)
   2.8607e-07 prot_Q9Y217 [extracellular] + pmet_HMR_6512 [cytosol] => FAD [extracellular]
   Genes: MTMR6

2013. (No9)
   7.8468e-07 prot_O43688 [extracellular] + pmet_HMR_6512 [cytosol] => FAD [extracellular]
   Genes: PLPP2

2014. (No10)
   7.8468e-07 prot_O14495 [extracellular] + pmet_HMR_6512 [cytosol] => FAD [extracellular]
   Genes: PLPP3

2015. (No1)
   GDP [cytosol] + GTP [mitochondria] + 5.2411e-06 prot_P47895 [extracellular] => GDP [mitochondria] + GTP [cytosol]
   Genes: ALDH1A3

2016. (No1)
   cob(II)alamin [cytosol] + 1.1574e-06 prot_Q8IVH4 [extracellular] => cob(II)alamin [mitochondria]
   Genes: ENSG00000151611

2017. (arm)
   ADP [cytosol] + ATP [peroxisome] => pmet_HMR_4908 [cytosol]
   Genes: NME1-NME2 or NME3 or NME4 or NME7 or AK9 or NME6 or NME1 or NME2

2018. (No1)
   1.0522e-06 prot_Q13232 [extracellular] + pmet_HMR_4908 [cytosol] => ADP [peroxisome] + ATP [cytosol]
   Genes: NME3

2019. (No2)
   1.0522e-06 prot_O00746 [extracellular] + pmet_HMR_4908 [cytosol] => ADP [peroxisome] + ATP [cytosol]
   Genes: NME4

2020. (No3)
   1.0522e-06 prot_Q9Y5B8 [extracellular] + pmet_HMR_4908 [cytosol] => ADP [peroxisome] + ATP [cytosol]
   Genes: NME7

2021. (No4)
   1.0522e-06 prot_Q5TCS8 [extracellular] + pmet_HMR_4908 [cytosol] => ADP [peroxisome] + ATP [cytosol]
   Genes: AK9

2022. (No5)
   1.0522e-06 prot_O75414 [extracellular] + pmet_HMR_4908 [cytosol] => ADP [peroxisome] + ATP [cytosol]
   Genes: NME6

2023. (No6)
   1.0522e-06 prot_P15531 [extracellular] + pmet_HMR_4908 [cytosol] => ADP [peroxisome] + ATP [cytosol]
   Genes: NME1

2024. (No7)
   1.0522e-06 prot_P22392 [extracellular] + pmet_HMR_4908 [cytosol] => ADP [peroxisome] + ATP [cytosol]
   Genes: NME2

2025. (arm)
   ADP [lysosome] + ATP [cytosol] => pmet_HMR_4907 [lysosome]
   Genes: NME1-NME2 or NME3 or NME4 or NME7 or AK9 or NME6 or NME1 or NME2

2026. (No1)
   1.0522e-06 prot_Q13232 [extracellular] + pmet_HMR_4907 [lysosome] => ADP [cytosol] + ATP [lysosome]
   Genes: NME3

2027. (No2)
   1.0522e-06 prot_O00746 [extracellular] + pmet_HMR_4907 [lysosome] => ADP [cytosol] + ATP [lysosome]
   Genes: NME4

2028. (No3)
   1.0522e-06 prot_Q9Y5B8 [extracellular] + pmet_HMR_4907 [lysosome] => ADP [cytosol] + ATP [lysosome]
   Genes: NME7

2029. (No4)
   1.0522e-06 prot_Q5TCS8 [extracellular] + pmet_HMR_4907 [lysosome] => ADP [cytosol] + ATP [lysosome]
   Genes: AK9

2030. (No5)
   1.0522e-06 prot_O75414 [extracellular] + pmet_HMR_4907 [lysosome] => ADP [cytosol] + ATP [lysosome]
   Genes: NME6

2031. (No6)
   1.0522e-06 prot_P15531 [extracellular] + pmet_HMR_4907 [lysosome] => ADP [cytosol] + ATP [lysosome]
   Genes: NME1

2032. (No7)
   1.0522e-06 prot_P22392 [extracellular] + pmet_HMR_4907 [lysosome] => ADP [cytosol] + ATP [lysosome]
   Genes: NME2

2033. (arm)
   ADP [endoplasmic reticulum] + ATP [cytosol] => pmet_HMR_4906 [endoplasmic reticulum]
   Genes: NME1-NME2 or NME3 or NME4 or NME7 or AK9 or NME6 or NME1 or NME2

2034. (No1)
   1.0522e-06 prot_Q13232 [extracellular] + pmet_HMR_4906 [endoplasmic reticulum] => ADP [cytosol] + ATP [endoplasmic reticulum]
   Genes: NME3

2035. (No2)
   1.0522e-06 prot_O00746 [extracellular] + pmet_HMR_4906 [endoplasmic reticulum] => ADP [cytosol] + ATP [endoplasmic reticulum]
   Genes: NME4

2036. (No3)
   1.0522e-06 prot_Q9Y5B8 [extracellular] + pmet_HMR_4906 [endoplasmic reticulum] => ADP [cytosol] + ATP [endoplasmic reticulum]
   Genes: NME7

2037. (No4)
   1.0522e-06 prot_Q5TCS8 [extracellular] + pmet_HMR_4906 [endoplasmic reticulum] => ADP [cytosol] + ATP [endoplasmic reticulum]
   Genes: AK9

2038. (No5)
   1.0522e-06 prot_O75414 [extracellular] + pmet_HMR_4906 [endoplasmic reticulum] => ADP [cytosol] + ATP [endoplasmic reticulum]
   Genes: NME6

2039. (No6)
   1.0522e-06 prot_P15531 [extracellular] + pmet_HMR_4906 [endoplasmic reticulum] => ADP [cytosol] + ATP [endoplasmic reticulum]
   Genes: NME1

2040. (No7)
   1.0522e-06 prot_P22392 [extracellular] + pmet_HMR_4906 [endoplasmic reticulum] => ADP [cytosol] + ATP [endoplasmic reticulum]
   Genes: NME2

2041. V-Type ATPase, H+ Transporting, Lysosomal (arm)
   ATP + H2O => pmet_ATPasel  (cytosol)
   Genes: ((ATP6V0A1 and ATP6V0E1 and ATP6V0B and ATP6V0D1 and ATP6V0C) or (TCIRG1 and ATP6V0E1 and ATP6V0B and ATP6V0D1 and ATP6V0C) or (ATP6V0E1 and ATP6V0B and ATP6V0D1 and ATP6V0A2 and ATP6V0C)) and ((ATP6V1H and ATP6V1D and ATP6V1A and ATP6V1F and ATP6V1E1 and ATP6V1G1 and ATP6V1B2 and ATP6V1C1) or (ATP6V1H and ATP6V1D and ATP6V1A and ATP6V1F and ATP6V1B2 and ATP6V1C1 and ATP6V1G2 and ATP6V1E2) or (ATP6V1H and ATP6V1D and ATP6V1A and ATP6V1F and ATP6V1E1 and ATP6V1B2 and ATP6V1C1 and ATP6V1G2) or (ATP6V1H and ATP6V1D and ATP6V1A and ATP6V1F and ATP6V1G1 and ATP6V1B2 and ATP6V1C1 and ATP6V1E2))

2042. V-Type ATPase, H+ Transporting, Lysosomal (No1)
   pmet_ATPasel [cytosol] + 7.1225e-07 prot_O15342 [extracellular] + 7.1225e-07 prot_P27449 [extracellular] + 7.1225e-07 prot_P61421 [extracellular] + 7.1225e-07 prot_Q93050 [extracellular] + 7.1225e-07 prot_Q99437 [extracellular] => ADP [cytosol] + H+ [lysosome] + Pi [cytosol]
   Genes: ATP6V0A1 and ATP6V0E1 and ATP6V0B and ATP6V0D1 and ATP6V0C

2043. V-Type ATPase, H+ Transporting, Lysosomal (No2)
   pmet_ATPasel [cytosol] + 7.1225e-07 prot_O15342 [extracellular] + 7.1225e-07 prot_P27449 [extracellular] + 7.1225e-07 prot_P61421 [extracellular] + 7.1225e-07 prot_Q99437 [extracellular] + 7.1225e-07 prot_Q13488 [extracellular] => ADP [cytosol] + H+ [lysosome] + Pi [cytosol]
   Genes: TCIRG1 and ATP6V0E1 and ATP6V0B and ATP6V0D1 and ATP6V0C

2044. V-Type ATPase, H+ Transporting, Lysosomal (No3)
   pmet_ATPasel [cytosol] + 7.1225e-07 prot_O15342 [extracellular] + 7.1225e-07 prot_P27449 [extracellular] + 7.1225e-07 prot_P61421 [extracellular] + 7.1225e-07 prot_Q99437 [extracellular] + 7.1225e-07 prot_O75348 [extracellular] + 7.1225e-07 prot_P21281 [extracellular] + 7.1225e-07 prot_P21283 [extracellular] + 7.1225e-07 prot_P36543 [extracellular] + 7.1225e-07 prot_P38606 [extracellular] + 7.1225e-07 prot_Q16864 [extracellular] + 7.1225e-07 prot_Q9UI12 [extracellular] + 7.1225e-07 prot_Q9Y487 [extracellular] + 7.1225e-07 prot_Q9Y5K8 [extracellular] => ADP [cytosol] + H+ [lysosome] + Pi [cytosol]
   Genes: ATP6V0E1 and ATP6V0B and ATP6V0D1 and ATP6V0A2 and ATP6V0C and ATP6V1H and ATP6V1D and ATP6V1A and ATP6V1F and ATP6V1E1 and ATP6V1G1 and ATP6V1B2 and ATP6V1C1

2045. V-Type ATPase, H+ Transporting, Lysosomal (No4)
   pmet_ATPasel [cytosol] + 7.1225e-07 prot_P21281 [extracellular] + 7.1225e-07 prot_P21283 [extracellular] + 7.1225e-07 prot_P38606 [extracellular] + 7.1225e-07 prot_Q16864 [extracellular] + 7.1225e-07 prot_Q9UI12 [extracellular] + 7.1225e-07 prot_Q9Y5K8 [extracellular] + 7.1225e-07 prot_O95670 [extracellular] + 7.1225e-07 prot_Q96A05 [extracellular] => ADP [cytosol] + H+ [lysosome] + Pi [cytosol]
   Genes: ATP6V1H and ATP6V1D and ATP6V1A and ATP6V1F and ATP6V1B2 and ATP6V1C1 and ATP6V1G2 and ATP6V1E2

Subsystem: Transport reactions